Aminoacyl-tRNA biosynthesis in Gardnerella vaginalis
Subsystem of 2702.191 (emmamglass/Gardnerella_Pangenome), a genome-scale metabolic model of Gardnerella vaginalis. It holds 19 reactions and 23 genes.
The model file names no subsystems; reactions are grouped by the subsystem or pathway that their identifiers have in BiGG, VMH, KEGG or MetaCyc, so a group may be only a fragment of its pathway.
Identifiers like gvg:HMPREF0421_21318 are KEGG genes, often of other species, which seem to stand in for this genome's matching genes.

1. Arginyl-tRNA synthetase (rxn30352_c), EC 6.1.1.19
   L-Arginine + tRNA(Arg) + ATP <=> L-Arginyl-tRNA + PPi + AMP + H+  (cytosol)
   Genes: gvg:HMPREF0421_21318

2. L-Leucine:tRNA(Leu) ligase (AMP-forming) (rxn30168_c), EC 6.1.1.4
   tRNA(Leu) + ATP + L-Leucine <=> L-Leucyl-tRNA + PPi + AMP + H+  (cytosol)
   Genes: gvh:HMPREF9231_0829

3. L-Phenylalanine:tRNA(Ala) ligase (AMP-forming) (rxn30163_c), EC 6.1.1.20
   L-Phenylalanine + tRNA(Phe) + ATP <=> L-Phenylalanyl-tRNA(Phe) + PPi + AMP + H+  (cytosol)
   Genes: gvh:HMPREF9231_0965 or gvg:HMPREF0421_20584

4. L-Lysine:tRNALys ligase (AMP-forming) (rxn30164_c), EC 6.1.1.6
   tRNA(Lys) + ATP + L-Lysine <=> L-Lysyl-tRNA + PPi + AMP  (cytosol)
   Genes: gvg:HMPREF0421_20537 or mul:MUL_1626

5. L-Cysteine:tRNA(Cys) ligase (AMP-forming) (rxn06435_c), EC 6.1.1.16
   tRNA(Cys) + ATP + L-Cysteine <=> L-Cysteinyl-tRNA(Cys) + PPi + AMP + H+  (cytosol)
   Genes: gvh:HMPREF9231_0399

6. Isoleucyl-tRNA synthetase (rxn30401_c), EC 6.1.1.5
   tRNA(Ile) + ATP + L-Isoleucine <=> L-Isoleucyl-tRNA(Ile) + PPi + AMP + H+  (cytosol)
   Genes: gvh:HMPREF9231_1070

7. Histidyl-tRNA synthetase (rxn30394_c), EC 6.1.1.21
   L-Histidine + tRNA(His) + ATP <=> L-Histidyl-tRNA(His) + PPi + AMP + H+  (cytosol)
   Genes: gvh:HMPREF9231_0740

8. L-Valine:tRNAVal ligase (AMP-forming) (rxn35534_c), EC 6.1.1.9
   tRNA(Val) + ATP + L-Valine <=> L-Valyl-tRNA(Val) + PPi + AMP + H+  (cytosol)
   Genes: gvg:HMPREF0421_21319

9. L-Threonine:tRNA(Thr) ligase (AMP-forming) (rxn30166_c), EC 6.1.1.3
   L-Threonine + tRNA(Thr) + ATP <=> L-Threonyl-tRNA(Thr) + PPi + AMP + 2 H+  (cytosol)
   Genes: gvg:HMPREF0421_20690

10. Aspartyl-tRNA synthetase (rxn30161_c), EC 6.1.1.12, 6.1.1.23
   tRNA(Asp) + ATP + L-Aspartate <=> L-Aspartyl-tRNA(Asp) + PPi + AMP + H+  (cytosol)
   Genes: gvg:HMPREF0421_20832

11. L-Tryptophan -tRNA(Trp) ligase (AMP-forming) (rxn30443_c), EC 6.1.1.2
   L-Tryptophan + tRNA(Trp) + ATP <=> L-Tryptophanyl-tRNA(Trp) + PPi + AMP + H+  (cytosol)
   Genes: gvg:HMPREF0421_20153

12. Alanine---Trna Ligase (rxn34556_c), EC 6.1.1.7
   ATP + L-Alanine + tRNA(Ala) <=> PPi + AMP + H+ + L-Alanyl-tRNA  (cytosol)
   Genes: gvh:HMPREF9231_0443

13. L-Proline:tRNA(Pro) ligase (AMP-forming) (rxn06445_c), EC 6.1.1.15
   tRNA(Pro) + ATP + L-Proline <=> L-Prolyl-tRNA(Pro) + PPi + AMP + 2 H+  (cytosol)
   Genes: gvh:HMPREF9231_0633

14. L-Tyrosine:tRNA(Tyr) ligase (AMP-forming) (rxn30167_c), EC 6.1.1.1
   tRNA(Tyr) + ATP + L-Tyrosine <=> L-Tyrosyl-tRNA(Tyr) + PPi + AMP + H+  (cytosol)
   Genes: gvg:HMPREF0421_20590

15. L-Serine:tRNA(Ser) ligase (AMP-forming) (rxn06446_c), EC 6.1.1.11
   tRNA(Ser) + ATP + L-Serine <=> L-Seryl-tRNA(Ser) + PPi + AMP + 2 H+  (cytosol)
   Genes: gvg:HMPREF0421_20415

16. Glycine:tRNA(Gly) ligase (AMP-forming) (rxn35213_c), EC 6.1.1.14
   tRNA(Gly) + ATP + Glycine <=> Glycyl-tRNA(Gly) + PPi + AMP + H+  (cytosol)
   Genes: gvg:HMPREF0421_20511

17. L-Methionine:tRNAMet ligase (AMP-forming) (rxn30165_c), EC 6.1.1.10
   tRNA(Met) + ATP + L-Methionine <=> PPi + AMP + H+ + L-Methionyl-tRNA  (cytosol)
   Genes: gvg:HMPREF0421_20283

18. Glu-Trna(Gln):L-Glutamine Amido-Ligase(Adp-Forming) (rxn10534_c), EC 6.3.5.7
   Glu-tRNA(Gln) + H2O + ATP + L-Glutamine <=> Gln-tRNA(Gln) + ADP + Phosphate + L-Glutamate + H+  (cytosol)
   Genes: gvg:HMPREF0421_20065 or nac:AQV86_03005 or gvh:HMPREF9231_1346 or gvh:HMPREF9231_1345

19. Asp-tRNA(Asn):L-glutamine amido-ligase (ADP-forming) (rxn11595_c), EC 6.3.5.6
   Asn-tRNA(Asn) + ADP + Phosphate + L-Glutamate + 2 H+ <=> Asp-tRNA(Asn) + H2O + ATP + L-Glutamine  (cytosol)
   Genes: gvg:HMPREF0421_20065 or nac:AQV86_03005 or gvh:HMPREF9231_1346 or gvh:HMPREF9231_1345

Genes: gvg:HMPREF0421_21318, gvh:HMPREF9231_0829, gvh:HMPREF9231_0965, gvg:HMPREF0421_20584, gvg:HMPREF0421_20537, mul:MUL_1626, gvh:HMPREF9231_0399, gvg:HMPREF0421_20065, nac:AQV86_03005, gvh:HMPREF9231_1346, gvh:HMPREF9231_1345, gvh:HMPREF9231_1070, gvh:HMPREF9231_0740, gvg:HMPREF0421_21319, gvg:HMPREF0421_20690, gvg:HMPREF0421_20832, gvg:HMPREF0421_20153, gvh:HMPREF9231_0443, gvh:HMPREF9231_0633, gvg:HMPREF0421_20590, gvg:HMPREF0421_20415, gvg:HMPREF0421_20511, gvg:HMPREF0421_20283